Lactobacillus aviarius strain UMNLAv8 (Tjmoutinho/Lactobacillus): Glycerophospholipid metabolism
Organism: Ligilactobacillus aviarius
8 reactions and 7 genes.
The model file names no subsystems; reactions are grouped by the subsystem or pathway that their identifiers have in BiGG, VMH, KEGG or MetaCyc, so a group may be only a fragment of its pathway.

1. sn-Glycero-3-phosphocholine glycerophosphohydrolase (rxn00758_c), EC 3.1.4.2, 3.1.4.46
   H2O + Glycerophosphocholine -> H+ + Glycerol-3-phosphate + Choline  (cytosol)
   Genes: 1606__SBML_DOT9SBML_DOT__peg_._620

2. sn-Glycerol-3-phosphate:NADP+ 2-oxidoreductase (rxn00612_c), EC 1.1.1.94
   NADP + Glycerol-3-phosphate <-> NADPH + H+ + Glycerone-phosphate  (cytosol)
   Genes: 1606__SBML_DOT9SBML_DOT__peg_._103 or 1606__SBML_DOT9SBML_DOT__peg_._103

3. sn-Glycerol-3-phosphate:NAD+ 2-oxidoreductase (rxn00611_c), EC 1.1.1.8, 1.1.1.94
   NAD + Glycerol-3-phosphate <-> NADH + H+ + Glycerone-phosphate  (cytosol)
   Genes: 1606__SBML_DOT9SBML_DOT__peg_._103 or 1606__SBML_DOT9SBML_DOT__peg_._103

4. sn-Glycero-3-phosphoethanolamine glycerophosphohydrolase (rxn01073_c), EC 3.1.4.2, 3.1.4.46
   H2O + Glycerophosphoethanolamine <-> H+ + Glycerol-3-phosphate + Aminoethanol  (cytosol)
   Genes: 1606__SBML_DOT9SBML_DOT__peg_._620

5. CTP:sn-glycerol-3-phosphate cytidylyltransferase (rxn00621_c), EC 2.7.7.39
   CTP + Glycerol-3-phosphate <-> PPi + CDPglycerol  (cytosol)
   Genes: 1606__SBML_DOT9SBML_DOT__peg_._517 or 1606__SBML_DOT9SBML_DOT__peg_._896

6. ethanolamine ammonia-lyase (acetaldehyde-forming) (rxn00539_c), EC 4.3.1.7
   Aminoethanol <-> NH3 + Acetaldehyde  (cytosol)
   Genes: 1606__SBML_DOT9SBML_DOT__peg_._1522

7. ATP:choline phosphotransferase (rxn00751_c), EC 2.7.1.32
   ATP + Choline <-> ADP + H+ + Phosphocholine  (cytosol)
   Genes: 1606__SBML_DOT9SBML_DOT__peg_._1061

8. CTP:ethanolamine-phosphate cytidylyltransferase (rxn01479_c), EC 2.7.7.14
   CTP + Phosphoethanolamine <-> PPi + CDPethanolamine  (cytosol)
   Genes: 1606__SBML_DOT9SBML_DOT__peg_._258

Genes: 1606__SBML_DOT9SBML_DOT__peg_._1522, 1606__SBML_DOT9SBML_DOT__peg_._103, 1606__SBML_DOT9SBML_DOT__peg_._620, 1606__SBML_DOT9SBML_DOT__peg_._258, 1606__SBML_DOT9SBML_DOT__peg_._1061, 1606__SBML_DOT9SBML_DOT__peg_._517, 1606__SBML_DOT9SBML_DOT__peg_._896